Roseibacterium-elongatum (paromita98/RECONSTRUCTION-OF-GENOME-SCALE-METABOLIC-MODEL): oleate biosynthesis II (animals and fungi)
Organism: Roseicyclus elongatus
15 reactions.

reaction | equation | compartment | EC | gene rule | PMID
Palmitoyl-CoA hydrolase | H2O + Palmitoyl-CoA → H+ + CoA + Palmitate | cytosol | 3.1.2.2 | - | -
MGDG specific palmitate delta-7 desaturase  [SP:A8J015_CHLRE] | 2 H+ + O2 + strcoa + 2 Ferrocytochrome b5 → 2 H2O + Oleoyl-CoA + 2 Ferricytochrome b5 | cytosol | 1.14.19.1 | - | -
Oleoyl-CoA hydrolase | H2O + Oleoyl-CoA → H+ + CoA + Oleate | cytosol | 3.1.2.2 | - | -
decanoyl-CoA hydrolase | H2O + Decanoyl-CoA → H+ + CoA + Decanoate | cytosol | 3.1.2.2 | - | -
lauroyl-CoA hydrolase | H2O + Lauroyl-CoA → H+ + CoA + ddca | cytosol | 3.1.2.2 | - | -
myristoyl-CoA hydrolase | H2O + Myristoyl-CoA → H+ + CoA + Myristic acid | cytosol | 3.1.2.2 | - | -
Stearoyl-CoA hydrolase | H2O + strcoa → H+ + CoA + ocdca | cytosol | 3.1.2.2 | - | -
Icosanoyl-CoA hydrolase | H2O + Icosanoyl-CoA → 2 H+ + CoA + Arachidic acid | cytosol | 3.1.2.2 | - | -
Linoleoyl-CoA hydrolase | H2O + Linoleoyl-CoA → 2 H+ + CoA + Linoleate | cytosol | 3.1.2.2 | - | -
rxn11713 | H2O + alpha-Linolenoyl-CoA → 2 H+ + CoA + Linolenate | cytosol | 3.1.2.2 | - | -
rxn11714 | H2O + (5Z,8Z,11Z,14Z,17Z)-Icosapentaenoyl-CoA → 2 H+ + CoA + Eicosapentaenoic acid | cytosol | 3.1.2.2 | - | -
rxn11715 | H2O + (4Z,7Z,10Z,13Z,16Z,19Z)-Docosahexaenoyl-CoA → 2 H+ + CoA + Docosahexaenoic acid | cytosol | 3.1.2.2 | - | -
rxn11716 | H2O + gamma-Linolenoyl-CoA → 2 H+ + CoA + Gamolenic acid | cytosol | 3.1.2.2 | - | -
rxn11717 | H2O + 8,11,14-Icosatrienoyl-CoA → 2 H+ + CoA + 8,11,14-Icosatrienoate | cytosol | 3.1.2.2 | - | -
rxn11718 | H2O + Arachidonyl-CoA → 2 H+ + CoA + Arachidonate | cytosol | 3.1.2.2 | - | -